AGORA2 Enterococcus faecalis AR01 DG: Pyrimidine catabolism
Organism: Enterococcus faecalis AR01 DG
16 reactions and 12 genes.

1. Cytosine Deaminase, EC 3.5.4.1
   cytosine + H2O + H+ -> Ammonium + uracil  (cytosol)
   Genes: EFFG_RS0105670 or EFFG_RS0105665 or EFFG_RS06445 or EFFG_RS06495

2. Pyrimidine-Nucleoside Phosphorylase (Uracil), EC 2.4.2.2, 2.4.2.3
   phosphate + Uridine <-> alpha-D-Ribose 1-phosphate + uracil  (cytosol)
   Genes: EFFG_RS18585

3. pyrimidine nucleoside phosphorylase cytosine, EC 2.4.2.2
   cytosine + alpha-D-Ribose 1-phosphate <-> Cytidine + phosphate  (cytosol)
   Genes: EFFG_RS18585

4. Cytidine Deaminase, EC 3.5.4.5
   Cytidine + H2O + H+ -> Ammonium + Uridine  (cytosol)
   Genes: EFFG_RS18595

5. DCMP Deaminase, EC 3.5.4.12
   dCMP + H2O + H+ <-> dUMP + Ammonium  (cytosol)
   Genes: EFFG_RS14285

6. 5-Nucleotidase (dUMP), EC 3.1.3.5, 3.1.3.89
   dUMP + H2O -> Deoxyuridine + phosphate  (cytosol)
   Genes: EFFG_RS18255

7. NAD dependent dihydoorotic acid dehydrogenase
   (S)-dihydroorotate + NAD+ -> H+ + NADH + Orotate  (cytosol)
   Genes: 565651.6.283_11.peg or 565651.6.284_10.peg

8. Dihydropyrimidinase (5, 6-Dihydrouracil), EC 3.5.2.2
   5,6-dihydrouracil + H2O -> N-carbamoyl-beta-alaninate + H+  (cytosol)
   Genes: EFFG_RS14725

9. Dihydropyrimidinase (Dihydrothymine), EC 3.5.2.2
   5,6-dihydrothymine + H2O -> 3-Ureidoisobutyrate + H+  (cytosol)
   Genes: EFFG_RS14725

10. DUTP Diphosphatase, EC 3.6.1.-, 3.6.1.23, 3.6.1.9
   dUTP + H2O -> dUMP + H+ + Diphosphate  (cytosol)
   Genes: EFFG_RS18165

11. 5-Methylcytosine aminohydrolase, EC 3.5.4.1
   5-Methylcytosine + H2O + H+ -> Ammonium + Thymine  (cytosol)
   Genes: EFFG_RS06445 or EFFG_RS0105670 or EFFG_RS0105665 or EFFG_RS06495

12. 5-Nucleotidase (UMP), EC 3.1.3.5
   H2O + UMP -> phosphate + Uridine  (cytosol)
   Genes: EFFG_RS18255

13. 5-Nucleotidase (dCMP), EC 3.1.3.5, 3.1.3.89
   dCMP + H2O -> Deoxycytidine + phosphate  (cytosol)
   Genes: EFFG_RS18255

14. Deoxycytidine Deaminase, EC 3.5.4.5
   Deoxycytidine + H2O + H+ -> Deoxyuridine + Ammonium  (cytosol)
   Genes: EFFG_RS18595

15. 5-Nucleotidase (CMP), EC 3.1.3.5, 3.1.3.91
   CMP + H2O -> Cytidine + phosphate  (cytosol)
   Genes: EFFG_RS18255

16. 5-Nucleotidase (dTMP), EC 3.1.3.35, 3.1.3.5, 3.1.3.89
   dTMP + H2O -> phosphate + Thymidine  (cytosol)
   Genes: EFFG_RS18255

Genes: EFFG_RS0105670, EFFG_RS0105665, EFFG_RS06445, EFFG_RS06495, EFFG_RS18595, EFFG_RS14285, 565651.6.283_11.peg, 565651.6.284_10.peg, EFFG_RS14725, EFFG_RS18165, EFFG_RS18255, EFFG_RS18585